Cardiolipin Biosynthesis CL(18:2(9Z,12Z)/16:1(9Z)/16:0/22:5(7Z,10Z,13Z,16Z,19Z)) (SMP0217042)

Organism: Homo sapiens
Category: Metabolite Pathway / Metabolic

Summary:
Cardiolipin (CL) is an important component of the inner mitochondrial membrane where it constitutes about 20% of the total lipid composition. It is essential for the optimal function of numerous enzymes that are involved in mitochondrial energy metabolism (Wikipedia). Cardiolipin biosynthesis occurs mainly in the mitochondria, but there also exists an alternative synthesis route for CDP-diacylglycerol that takes place in the endoplasmic reticulum. This second route may supplement this pathway. All membrane-localized enzymes are coloured dark green in the image. First, dihydroxyacetone phosphate (or glycerone phosphate) from glycolysis is used by the cytosolic enzyme glycerol-3-phosphate dehydrogenase [NAD(+)] to synthesize sn-glycerol 3-phosphate. Second, the mitochondrial outer membrane enzyme glycerol-3-phosphate acyltransferase esterifies an acyl-group to the sn-1 position of sn-glycerol 3-phosphate to form 1-acyl-sn-glycerol 3-phosphate (lysophosphatidic acid or LPA). Third, the enzyme 1-acyl-sn-glycerol-3-phosphate acyltransferase converts LPA into phosphatidic acid (PA or 1,2-diacyl-sn-glycerol 3-phosphate) by esterifying an acyl-group to the sn-2 position of the glycerol backbone. PA is then transferred to the inner mitochondrial membrane to continue cardiolipin synthesis. Fourth, magnesium-dependent phosphatidate cytidylyltransferase catalyzes the conversion of PA into CDP-diacylglycerol. Fifth, CDP-diacylglycerol--glycerol-3-phosphate 3-phosphatidyltransferase synthesizes phosphatidylglycerophosphate (PGP). Sixth, phosphatidylglycerophosphatase and protein-tyrosine phosphatase dephosphorylates PGP to form phosphatidylglycerol (PG). Last, cardiolipin synthase catalyzes the synthesis of cardiolipin by transferring a phosphatidyl group from a second CDP-diacylglycerol to PG. It requires a divalent metal cation cofactor.

References:
PMID 16678169, PMID 21173190, PMID 22409430, PMID 16460752, PMID 24549054, PMID 7772607, PMID 14702039, PMID 17974005